Cardiolipin Biosynthesis CL(i-12:0/i-13:0/a-15:0/i-22:0) (SMP0051438, PW052346)

Organism: Homo sapiens
Category: Disease

Description
Cardiolipin (CL) is an important component of the inner mitochondrial membrane where it constitutes about 20% of the total lipid composition. It is essential for the optimal function of numerous enzymes that are involved in mitochondrial energy metabolism. (Wikipedia) Cardiolipin biosynthesis occurs mainly in the mitochondria, but there also exists an alternative synthesis route for CDP-diacylglycerol that takes place in the endoplasmic reticulum. This second route may supplement this pathway. All membrane-localized enzymes are coloured dark green in the image. First, dihydroxyacetone phosphate (or glycerone phosphate) from glycolysis is used by the cytosolic enzyme glycerol-3-phosphate dehydrogenase [NAD(+)] to synthesize sn-glycerol 3-phosphate. Second, the mitochondrial outer membrane enzyme glycerol-3-phosphate acyltransferase esterifies an acyl-group to the sn-1 position of sn-glycerol 3-phosphate to form 1-acyl-sn-glycerol 3-phosphate (lysophosphatidic acid or LPA). Third, the enzyme 1-acyl-sn-glycerol-3-phosphate acyltransferase converts LPA into phosphatidic acid (PA or 1,2-diacyl-sn-glycerol 3-phosphate) by esterifying an acyl-group to the sn-2 position of the glycerol backbone. PA is then transferred to the inner mitochondrial membrane to continue cardiolipin synthesis. Fourth, magnesium-dependent phosphatidate cytidylyltransferase catalyzes the conversion of PA into CDP-diacylglycerol. Fifth, CDP-diacylglycerol--glycerol-3-phosphate 3-phosphatidyltransferase synthesizes phosphatidylglycerophosphate (PGP). Sixth, phosphatidylglycerophosphatase and protein-tyrosine phosphatase dephosphorylates PGP to form phosphatidylglycerol (PG). Last, cardiolipin synthase catalyzes the synthesis of cardiolipin by transferring a phosphatidyl group from a second CDP-diacylglycerol to PG. It requires a divalent metal cation cofactor. Newly synthesized cardiolipins undergo remodeling, a process carried out by the enzyme tafazzin. A mutated tafazzin gene disrupts this post-synthetic remodeling and causes Barth syndrome (BTHS), an X-linked human disease (PMID: 16973164). BTHS patients seem to lack acyl specificity and consequently, many potential cardiolipin species can exist (PMID: 16226238).

Proteins
Phosphatidate cytidylyltransferase 2 (CDS2, O95674); Cardiolipin synthase (CRLS1, Q9UJA2); CDP-diacylglycerol--glycerol-3-phosphate 3-phosphatidyltransferase, mitochondrial (PGS1, Q32NB8); Glycerol-3-phosphate acyltransferase 1, mitochondrial (GPAM, Q9HCL2); Glycerol-3-phosphate dehydrogenase [NAD(+)], cytoplasmic (GPD1, P21695); Phosphatidylglycerophosphatase and protein-tyrosine phosphatase 1 (PTPMT1, Q8WUK0); 1-acyl-sn-glycerol-3-phosphate acyltransferase epsilon (AGPAT5, Q9NUQ2)

Metabolites
CDP-DG(a-15:0/i-22:0); CDP-DG(i-12:0/i-13:0); CL(i-12:0/i-13:0/a-15:0/i-22:0); Coenzyme A; Cytidine monophosphate; Cytidine triphosphate; Dihydroxyacetone phosphate; Glycerol 3-phosphate; Hydrogen Ion; Isododecanoyl-CoA; Isotridecanoyl-CoA; LPA(i-12:0/0:0); NAD; NADH; PA(i-12:0/i-13:0); PG(i-12:0/i-13:0); PGP(i-12:0/i-13:0); Phosphate; Pyrophosphate; Water

Steps
1. NADH + Dihydroxyacetone phosphate + Hydrogen Ion => NAD + Glycerol 3-phosphate; catalyst: Glycerol-3-phosphate dehydrogenase [NAD(+)], cytoplasmic (GPD1)
2. Isododecanoyl-CoA + Glycerol 3-phosphate => Coenzyme A + LPA(i-12:0/0:0); catalyst: Glycerol-3-phosphate acyltransferase 1, mitochondrial (GPAM)
3. LPA(i-12:0/0:0) + Isotridecanoyl-CoA => PA(i-12:0/i-13:0) + Coenzyme A; catalyst: 1-acyl-sn-glycerol-3-phosphate acyltransferase epsilon (AGPAT5)
4. PA(i-12:0/i-13:0) + Cytidine triphosphate => Pyrophosphate + CDP-DG(i-12:0/i-13:0); catalyst: Phosphatidate cytidylyltransferase 2 (CDS2); EC 2.7.7.41
5. CDP-DG(i-12:0/i-13:0) + Glycerol 3-phosphate => Cytidine monophosphate + PGP(i-12:0/i-13:0); catalyst: CDP-diacylglycerol--glycerol-3-phosphate 3-phosphatidyltransferase, mitochondrial (PGS1); EC 2.7.8.5
6. Water + PGP(i-12:0/i-13:0) => PG(i-12:0/i-13:0) + Phosphate; catalyst: Phosphatidylglycerophosphatase and protein-tyrosine phosphatase 1 (PTPMT1)
7. CDP-DG(a-15:0/i-22:0) + PG(i-12:0/i-13:0) => CL(i-12:0/i-13:0/a-15:0/i-22:0) + Cytidine monophosphate; catalyst: Cardiolipin synthase (CRLS1)

Linked pathways
Glycolysis via Dihydroxyacetone phosphate

References
PMID 16678169, PMID 21173190, PMID 22409430, PMID 18238778, PMID 16460752, PMID 24549054, PMID 7772607, PMID 14702039, PMID 17974005